# Cardiolipin Biosynthesis CL(a-13:0/i-13:0/i-22:0/i-16:0) (SMP0045873, PW046779)

Organism: Homo sapiens
Category: Disease

## Description
Cardiolipin (CL) is an important component of the inner mitochondrial membrane where it constitutes about 20% of the total lipid composition. It is essential for the optimal function of numerous enzymes that are involved in mitochondrial energy metabolism. (Wikipedia) Cardiolipin biosynthesis occurs mainly in the mitochondria, but there also exists an alternative synthesis route for CDP-diacylglycerol that takes place in the endoplasmic reticulum. This second route may supplement this pathway. All membrane-localized enzymes are coloured dark green in the image. First, dihydroxyacetone phosphate (or glycerone phosphate) from glycolysis is used by the cytosolic enzyme glycerol-3-phosphate dehydrogenase [NAD(+)] to synthesize sn-glycerol 3-phosphate. Second, the mitochondrial outer membrane enzyme glycerol-3-phosphate acyltransferase esterifies an acyl-group to the sn-1 position of sn-glycerol 3-phosphate to form 1-acyl-sn-glycerol 3-phosphate (lysophosphatidic acid or LPA). Third, the enzyme 1-acyl-sn-glycerol-3-phosphate acyltransferase converts LPA into phosphatidic acid (PA or 1,2-diacyl-sn-glycerol 3-phosphate) by esterifying an acyl-group to the sn-2 position of the glycerol backbone. PA is then transferred to the inner mitochondrial membrane to continue cardiolipin synthesis. Fourth, magnesium-dependent phosphatidate cytidylyltransferase catalyzes the conversion of PA into CDP-diacylglycerol. Fifth, CDP-diacylglycerol--glycerol-3-phosphate 3-phosphatidyltransferase synthesizes phosphatidylglycerophosphate (PGP). Sixth, phosphatidylglycerophosphatase and protein-tyrosine phosphatase dephosphorylates PGP to form phosphatidylglycerol (PG). Last, cardiolipin synthase catalyzes the synthesis of cardiolipin by transferring a phosphatidyl group from a second CDP-diacylglycerol to PG. It requires a divalent metal cation cofactor. Newly synthesized cardiolipins undergo remodeling, a process carried out by the enzyme tafazzin. A mutated tafazzin gene disrupts this post-synthetic remodeling and causes Barth syndrome (BTHS), an X-linked human disease (PMID: 16973164). BTHS patients seem to lack acyl specificity and consequently, many potential cardiolipin species can exist (PMID: 16226238).

## Reactions and transport
1. NADH + Dihydroxyacetone phosphate + Hydrogen Ion => NAD + Glycerol 3-phosphate; enzyme: Glycerol-3-phosphate dehydrogenase [NAD(+)], cytoplasmic (GPD1)
2. Anteisotridecanoyl-CoA + Glycerol 3-phosphate => Coenzyme A + LPA(a-13:0/0:0); enzyme: Glycerol-3-phosphate acyltransferase 1, mitochondrial (GPAM)
3. LPA(a-13:0/0:0) + Isotridecanoyl-CoA => Coenzyme A + PA(a-13:0/i-13:0); enzyme: 1-acyl-sn-glycerol-3-phosphate acyltransferase epsilon (AGPAT5)
4. Cytidine triphosphate + PA(a-13:0/i-13:0) => CDP-DG(a-13:0/i-13:0) + Pyrophosphate; enzyme: Phosphatidate cytidylyltransferase 2 (CDS2); EC 2.7.7.41
5. CDP-DG(a-13:0/i-13:0) + Glycerol 3-phosphate => Cytidine monophosphate + PGP(a-13:0/i-13:0); enzyme: CDP-diacylglycerol--glycerol-3-phosphate 3-phosphatidyltransferase, mitochondrial (PGS1); EC 2.7.8.5
6. PGP(a-13:0/i-13:0) + Water => PG(a-13:0/i-13:0) + Phosphate; enzyme: Phosphatidylglycerophosphatase and protein-tyrosine phosphatase 1 (PTPMT1)
7. CDP-DG(i-22:0/i-16:0) + PG(a-13:0/i-13:0) => Cytidine monophosphate + CL(a-13:0/i-13:0/i-22:0/i-16:0); enzyme: Cardiolipin synthase (CRLS1)

## Linked pathways
Glycolysis via Dihydroxyacetone phosphate

## Proteins
Phosphatidate cytidylyltransferase 2 (CDS2, O95674); Cardiolipin synthase (CRLS1, Q9UJA2); CDP-diacylglycerol--glycerol-3-phosphate 3-phosphatidyltransferase, mitochondrial (PGS1, Q32NB8); Glycerol-3-phosphate acyltransferase 1, mitochondrial (GPAM, Q9HCL2); Glycerol-3-phosphate dehydrogenase [NAD(+)], cytoplasmic (GPD1, P21695); Phosphatidylglycerophosphatase and protein-tyrosine phosphatase 1 (PTPMT1, Q8WUK0); 1-acyl-sn-glycerol-3-phosphate acyltransferase epsilon (AGPAT5, Q9NUQ2)

## Metabolites
Anteisotridecanoyl-CoA; CDP-DG(a-13:0/i-13:0); CDP-DG(i-22:0/i-16:0); CL(a-13:0/i-13:0/i-22:0/i-16:0); Coenzyme A; Cytidine monophosphate; Cytidine triphosphate; Dihydroxyacetone phosphate; Glycerol 3-phosphate; Hydrogen Ion; Isotridecanoyl-CoA; LPA(a-13:0/0:0); NAD; NADH; PA(a-13:0/i-13:0); PG(a-13:0/i-13:0); PGP(a-13:0/i-13:0); Phosphate; Pyrophosphate; Water

## References
PMID 16678169, PMID 21173190, PMID 22409430, PMID 18238778, PMID 16460752, PMID 24549054, PMID 7772607, PMID 14702039, PMID 17974005